SRR9275076.asm1 (Gibbons-Lab/2021_microbiome_course_data): Transport of unknown mechanism
Organism: an organism or community that the file does not name
3 reactions and 1 gene.
The model file names no subsystems; reactions are grouped by the subsystem or pathway that their identifiers have in BiGG, VMH, KEGG or MetaCyc, so a group may be only a fragment of its pathway.

reaction | equation | compartment | EC | gene rule | PMID
ADtr: Acetamide transport, extracellular | Acetamide [extracellular space] => Acetamide [cytosol] | several | - | - | -
BTNTe: Release of biotin across the basolatral membrane | Biotin [cytosol] <=> Biotin [extracellular space] | several | - | k141_37_287 | -
IBTOLt | Isobutanol [cytosol] => Isobutanol [extracellular space] | several | - | - | -